A KEGG organism pathway
Organism: Hartmannibacter diazotrophicus (Prokaryotes > Bacteria > Alphaproteobacteria > Hartmannibacter)
Derived from the reference map by orthology, which does not show that the pathway is active here.

## Reaction sequence 1
1) Pyruvate => (S)-2-Acetolactate. (S)-2-Acetolactate + CO2 <=> 2 Pyruvate (R00226, EC 2.2.1.6). Catalysed by acetolactate synthase I/II/III large subunit: gcl (HDIA_0343), ilvG_2 (HDIA_0962), ilvG_3 (HDIA_3099), HDIA_4237, ilvI2 (HDIA_4420); acetolactate synthase I/III small subunit: ilvH (HDIA_4421).
2) (S)-2-Acetolactate <=> 3-Hydroxy-3-methyl-2-oxobutanoic acid (R05071, EC 1.1.1.86). Catalysed by ketol-acid reductoisomerase: ilvC (HDIA_2855).
3) 3-Hydroxy-3-methyl-2-oxobutanoic acid => (R)-2,3-Dihydroxy-3-methylbutanoate. (R)-2,3-Dihydroxy-3-methylbutanoate + NADP+ <=> 3-Hydroxy-3-methyl-2-oxobutanoic acid + NADPH + H+ (R04440, EC 1.1.1.86). Catalysed by ketol-acid reductoisomerase: ilvC.
Alternative to steps 2-3: (S)-2-Acetolactate => (R)-2,3-Dihydroxy-3-methylbutanoate. (R)-2,3-Dihydroxy-3-methylbutanoate + NADP+ <=> (S)-2-Acetolactate + NADPH + H+ (R04439, EC 1.1.1.86). Catalysed by ketol-acid reductoisomerase: ilvC.
4) (R)-2,3-Dihydroxy-3-methylbutanoate => 3-Methyl-2-oxobutanoic acid. (R)-2,3-Dihydroxy-3-methylbutanoate <=> 3-Methyl-2-oxobutanoic acid + H2O (R04441, EC 4.2.1.9). Catalysed by dihydroxy-acid dehydratase: ilvD (HDIA_3708).
5) 3-Methyl-2-oxobutanoic acid <=> L-Valine. L-Valine + 2-Oxoglutarate <=> 3-Methyl-2-oxobutanoic acid + L-Glutamate (R01214, EC 2.6.1.42). Catalysed by branched-chain amino acid aminotransferase: ilvE_1 (HDIA_1305), dat_1 (HDIA_2357), ilvE_2 (HDIA_2503), ilvE_3 (HDIA_3510).
6) New starting compound: 2-Oxobutanoate => (S)-2-Aceto-2-hydroxybutanoate. Pyruvate + 2-Oxobutanoate <=> (S)-2-Aceto-2-hydroxybutanoate + CO2 (R08648, EC 2.2.1.6). Catalysed by acetolactate synthase I/II/III large subunit: gcl, ilvG_2, ilvG_3, HDIA_4237, ilvI2; acetolactate synthase I/III small subunit: ilvH.
7) (S)-2-Aceto-2-hydroxybutanoate <=> (R)-3-Hydroxy-3-methyl-2-oxopentanoate (R05069, EC 1.1.1.86). Catalysed by ketol-acid reductoisomerase: ilvC.
8) (R)-3-Hydroxy-3-methyl-2-oxopentanoate => (R)-2,3-Dihydroxy-3-methylpentanoate. (R)-2,3-Dihydroxy-3-methylpentanoate + NADP+ <=> (R)-3-Hydroxy-3-methyl-2-oxopentanoate + NADPH + H+ (R05068, EC 1.1.1.86). Catalysed by ketol-acid reductoisomerase: ilvC.
9) (R)-2,3-Dihydroxy-3-methylpentanoate => (S)-3-Methyl-2-oxopentanoic acid. (R)-2,3-Dihydroxy-3-methylpentanoate <=> (S)-3-Methyl-2-oxopentanoic acid + H2O (R05070, EC 4.2.1.9). Catalysed by dihydroxy-acid dehydratase: ilvD.
10) (S)-3-Methyl-2-oxopentanoic acid <=> L-Isoleucine. L-Isoleucine + 2-Oxoglutarate <=> (S)-3-Methyl-2-oxopentanoic acid + L-Glutamate (R02199, EC 2.6.1.42). Catalysed by branched-chain amino acid aminotransferase: ilvE_1, dat_1, ilvE_2, ilvE_3.

## Reaction sequence 2
1) Oxaloacetate + Acetyl-CoA => Citrate. Citrate + CoA <=> Acetyl-CoA + H2O + Oxaloacetate (R00351, EC 2.3.3.1). Catalysed by citrate synthase: gltA_1 (HDIA_1409).
2) Citrate => Isocitrate. Citrate <=> cis-Aconitate + H2O (R01325, EC 4.2.1.3). Catalysed by aconitate hydratase A / 2-methylisocitrate dehydratase: acnA (HDIA_4141). Then: Isocitrate <=> cis-Aconitate + H2O (R01900, EC 4.2.1.3). Catalysed by aconitate hydratase A / 2-methylisocitrate dehydratase: acnA. Alternatively: Citrate <=> Isocitrate (R01324, EC 4.2.1.3). Catalysed by aconitate hydratase A / 2-methylisocitrate dehydratase: acnA.
3) Isocitrate => 2-Oxoglutarate. Isocitrate + NADP+ <=> Oxalosuccinate + NADPH + H+ (R01899, EC 1.1.1.42). Catalysed by isocitrate dehydrogenase: icd (HDIA_2649). Then: Oxalosuccinate <=> 2-Oxoglutarate + CO2 (R00268, EC 1.1.1.42). Catalysed by isocitrate dehydrogenase: icd. Alternatively: Isocitrate + NADP+ <=> 2-Oxoglutarate + CO2 + NADPH + H+ (R00267, EC 1.1.1.42). Catalysed by isocitrate dehydrogenase: icd.

## Reaction sequence 3
1) L-Glutamate => N-Acetyl-L-glutamate. Acetyl-CoA + L-Glutamate <=> CoA + N-Acetyl-L-glutamate (R00259, EC 2.3.1.1). Catalysed by glutamate N-acetyltransferase / amino-acid N-acetyltransferase: argJ (HDIA_3800).
2) N-Acetyl-L-glutamate => N-Acetyl-L-glutamate 5-phosphate. ATP + N-Acetyl-L-glutamate <=> ADP + N-Acetyl-L-glutamate 5-phosphate (R02649, EC 2.7.2.8). Catalysed by acetylglutamate kinase: argB (HDIA_0526).
3) N-Acetyl-L-glutamate 5-phosphate => N-Acetyl-L-glutamate 5-semialdehyde. N-Acetyl-L-glutamate 5-semialdehyde + Orthophosphate + NADP+ <=> N-Acetyl-L-glutamate 5-phosphate + NADPH + H+ (R03443, EC 1.2.1.38). Catalysed by N-acetyl-gamma-glutamyl-phosphate reductase: argC (HDIA_3774).
4) N-Acetyl-L-glutamate 5-semialdehyde => N-Acetylornithine. N-Acetylornithine + 2-Oxoglutarate <=> N-Acetyl-L-glutamate 5-semialdehyde + L-Glutamate (R02283, EC 2.6.1.11). Catalysed by acetylornithine/N-succinyldiaminopimelate aminotransferase: aruC (HDIA_0566).
5) N-Acetylornithine => L-Ornithine. N-Acetylornithine + H2O <=> Acetate + L-Ornithine (R00669, EC 3.5.1.16). Catalysed by acetylornithine deacetylase: argE_1 (HDIA_1457), argE_2 (HDIA_2074). Alternatively: N-Acetylornithine + L-Glutamate <=> L-Ornithine + N-Acetyl-L-glutamate (R02282, EC 2.3.1.35). Catalysed by glutamate N-acetyltransferase / amino-acid N-acetyltransferase: argJ.

## Reaction sequence 4
1) 3-Methyl-2-oxobutanoic acid + Acetyl-CoA => alpha-Isopropylmalate. alpha-Isopropylmalate + CoA <=> Acetyl-CoA + 3-Methyl-2-oxobutanoic acid + H2O (R01213, EC 2.3.3.13). Catalysed by 2-isopropylmalate synthase: leuA_2 (HDIA_2389), leuA_3 (HDIA_2850).
2) alpha-Isopropylmalate => (2R,3S)-3-Isopropylmalate. alpha-Isopropylmalate <=> 2-Isopropylmaleate + H2O (R03968, EC 4.2.1.33). Catalysed by 3-isopropylmalate/(R)-2-methylmalate dehydratase large subunit: leuC (HDIA_4012); 3-isopropylmalate/(R)-2-methylmalate dehydratase small subunit: leuD (HDIA_3773). Then: (2R,3S)-3-Isopropylmalate <=> 2-Isopropylmaleate + H2O (R04001, EC 4.2.1.33). Catalysed by 3-isopropylmalate/(R)-2-methylmalate dehydratase large subunit: leuC; 3-isopropylmalate/(R)-2-methylmalate dehydratase small subunit: leuD.
3) (2R,3S)-3-Isopropylmalate => 4-Methyl-2-oxopentanoate. (2R,3S)-3-Isopropylmalate + NAD+ <=> (2S)-2-Isopropyl-3-oxosuccinate + NADH + H+ (R04426, EC 1.1.1.85). Catalysed by 3-isopropylmalate dehydrogenase: leuB (HDIA_3969). Then: 4-Methyl-2-oxopentanoate + CO2 <=> (2S)-2-Isopropyl-3-oxosuccinate (R01652). Non-enzymatic.

## Reaction sequence 5 (genes listed for only part of it)
1) L-Aspartate => 4-Phospho-L-aspartate. ATP + L-Aspartate <=> ADP + 4-Phospho-L-aspartate (R00480, EC 2.7.2.4). Catalysed by aspartate kinase: lysC (HDIA_3770).
2) 4-Phospho-L-aspartate => L-Aspartate 4-semialdehyde. L-Aspartate 4-semialdehyde + Orthophosphate + NADP+ <=> 4-Phospho-L-aspartate + NADPH + H+ (R02291, EC 1.2.1.11). Catalysed by aspartate-semialdehyde dehydrogenase: asd2 (HDIA_4052).
3) L-Aspartate 4-semialdehyde => L-2,4-Diaminobutanoate. L-Glutamate + L-Aspartate 4-semialdehyde <=> 2-Oxoglutarate + L-2,4-Diaminobutanoate (R06977, EC 2.6.1.76). Catalysed by diaminobutyrate-2-oxoglutarate transaminase: ectB (HDIA_3236).
4) L-2,4-Diaminobutanoate => N(gamma)-Acetyldiaminobutyrate. Reaction R06978. No gene is listed for this step.
5) N(gamma)-Acetyldiaminobutyrate => Ectoine. Reaction R06979. No gene is listed for this step.

## Reaction sequence 6 (genes listed for only part of it)
1) Pyruvate => (R)-2-Methylmalate. Reaction R07399. No gene is listed for this step.
2) (R)-2-Methylmalate => 2-Methylmaleate. (R)-2-Methylmalate <=> 2-Methylmaleate + H2O (R03896, EC 4.2.1.35). Catalysed by 3-isopropylmalate/(R)-2-methylmalate dehydratase large subunit: leuC; 3-isopropylmalate/(R)-2-methylmalate dehydratase small subunit: leuD.
3) 2-Methylmaleate => D-erythro-3-Methylmalate. 2-Methylmaleate + H2O <=> D-erythro-3-Methylmalate (R03898, EC 4.2.1.35). Catalysed by 3-isopropylmalate/(R)-2-methylmalate dehydratase large subunit: leuC; 3-isopropylmalate/(R)-2-methylmalate dehydratase small subunit: leuD.
4) D-erythro-3-Methylmalate => 2-Oxobutanoate. 2-Oxobutanoate + CO2 + NADH + H+ <=> D-erythro-3-Methylmalate + NAD+ (R00994, EC 1.1.1.85). Catalysed by 3-isopropylmalate dehydrogenase: leuB.

## Further reactions
Links 2-Oxoglutarate + L-Phenylalanine and L-Glutamate + Phenylpyruvate. L-Phenylalanine + 2-Oxoglutarate <=> Phenylpyruvate + L-Glutamate (R00694, EC 2.6.1.1). Catalysed by aspartate aminotransferase: HDIA_3464.
Links 2-Oxoglutarate + L-Tyrosine and L-Glutamate + 3-(4-Hydroxyphenyl)pyruvate. L-Tyrosine + 2-Oxoglutarate <=> 3-(4-Hydroxyphenyl)pyruvate + L-Glutamate (R00734, EC 2.6.1.1). Catalysed by aspartate aminotransferase: HDIA_3464.
2-Oxoglutarate => Succinyl-CoA. 2-Oxoglutarate + CoA + NAD+ <=> Succinyl-CoA + CO2 + NADH + H+ (R08549, EC 1.2.1.105). Catalysed by 2-oxoglutarate dehydrogenase E1 component: sucA (HDIA_4728); dihydrolipoyl dehydrogenase: lpdC (HDIA_1541), lpd3 (HDIA_4725); 2-oxoglutarate dehydrogenase E2 component (dihydrolipoamide succinyltransferase): sucB (HDIA_4727).
2-Oxoadipate => Glutaryl-CoA. 2-Oxoadipate + CoA + NAD+ <=> Glutaryl-CoA + CO2 + NADH + H+ (R01933, EC 1.2.1.-). Catalysed by dihydrolipoyl dehydrogenase: lpdC, lpd3; 2-oxoglutarate dehydrogenase E2 component (dihydrolipoamide succinyltransferase): sucB.
Pyruvate => Acetyl-CoA. Pyruvate + CoA + NAD+ <=> Acetyl-CoA + CO2 + NADH + H+ (R00209, EC 1.2.1.104). Catalysed by pyruvate dehydrogenase E1 component subunit alpha: acoA (HDIA_1537); pyruvate dehydrogenase E1 component subunit beta: bfmBAB (HDIA_1538); pyruvate dehydrogenase E1 component: aceE (HDIA_3882); dihydrolipoyl dehydrogenase: lpdC, lpd3; pyruvate dehydrogenase E2 component (dihydrolipoyllysine-residue acetyltransferase): pdhC (HDIA_1539).
3-Methyl-2-oxobutanoic acid => 2-Methylpropanoyl-CoA. 3-Methyl-2-oxobutanoic acid + CoA + NAD+ <=> 2-Methylpropanoyl-CoA + CO2 + NADH + H+ (R01210, EC 1.2.1.25). Catalysed by dihydrolipoyl dehydrogenase: lpdC, lpd3.
2-Oxobutanoate <=> (S)-2-Aminobutanoate. (S)-2-Aminobutanoate + 2-Oxoglutarate <=> 2-Oxobutanoate + L-Glutamate (R10991, EC 2.6.1.42). Catalysed by branched-chain amino acid aminotransferase: ilvE_1, dat_1, ilvE_2, ilvE_3.
(S)-3-Methyl-2-oxopentanoic acid => (S)-2-Methylbutanoyl-CoA. (S)-3-Methyl-2-oxopentanoic acid + CoA + NAD+ <=> (S)-2-Methylbutanoyl-CoA + CO2 + NADH + H+ (R03171, EC 1.2.1.25). Catalysed by dihydrolipoyl dehydrogenase: lpdC, lpd3.
Oxaloacetate <=> L-Aspartate. L-Aspartate + 2-Oxoglutarate <=> Oxaloacetate + L-Glutamate (R00355, EC 2.6.1.1). Catalysed by aspartate aminotransferase: HDIA_3464.
alpha-Isopropylmalate => (2R,3S)-3-Isopropylmalate. (2R,3S)-3-Isopropylmalate <=> alpha-Isopropylmalate (R10170, EC 4.2.1.33). Catalysed by 3-isopropylmalate/(R)-2-methylmalate dehydratase large subunit: leuC; 3-isopropylmalate/(R)-2-methylmalate dehydratase small subunit: leuD.
(2R,3S)-3-Isopropylmalate => 4-Methyl-2-oxopentanoate. (2R,3S)-3-Isopropylmalate + NAD+ <=> 4-Methyl-2-oxopentanoate + CO2 + NADH + H+ (R10052, EC 1.1.1.85). Catalysed by 3-isopropylmalate dehydrogenase: leuB.
4-Methyl-2-oxopentanoate <=> L-Leucine. L-Leucine + 2-Oxoglutarate <=> 4-Methyl-2-oxopentanoate + L-Glutamate (R01090, EC 2.6.1.42). Catalysed by branched-chain amino acid aminotransferase: ilvE_1, dat_1, ilvE_2, ilvE_3.
4-Methyl-2-oxopentanoate => 3-Methylbutanoyl-CoA. 4-Methyl-2-oxopentanoate + CoA + NAD+ <=> 3-Methylbutanoyl-CoA + CO2 + NADH + H+ (R01651, EC 1.2.1.25). Catalysed by dihydrolipoyl dehydrogenase: lpdC, lpd3.
L-Alanine <=> Pyruvate. L-Alanine + Glyoxylate <=> Pyruvate + Glycine (R00369, EC 2.6.1.44). Catalysed by alanine-glyoxylate transaminase / serine-glyoxylate transaminase / serine-pyruvate transaminase: HDIA_3040.
2-(2'-Methylthio)ethylmalic acid <=> 3-(2'-Methylthio)ethylmalic acid (R08620, EC 4.2.1.170). Catalysed by 3-isopropylmalate/(R)-2-methylmalate dehydratase large subunit: leuC.
Links 2-Oxo-5-methylthiopentanoic acid and Homomethionine. 2-Oxo-5-methylthiopentanoic acid + L-Amino acid <=> Homomethionine + 2-Oxo acid (R08622, EC 2.6.1.-). Catalysed by branched-chain amino acid aminotransferase: ilvE_1, dat_1, ilvE_2, ilvE_3.
2-(3'-Methylthio)propylmalic acid <=> 3-(3'-Methylthio)propylmalic acid (R08624, EC 4.2.1.170). Catalysed by 3-isopropylmalate/(R)-2-methylmalate dehydratase large subunit: leuC.
Links 2-Oxo-6-methylthiohexanoic acid and Dihomomethionine. 2-Oxo-6-methylthiohexanoic acid + L-Amino acid <=> Dihomomethionine + 2-Oxo acid (R08626, EC 2.6.1.-). Catalysed by branched-chain amino acid aminotransferase: ilvE_1, dat_1, ilvE_2, ilvE_3.
2-(4'-Methylthio)butylmalic acid <=> 3-(4'-Methylthio)butylmalic acid (R08628, EC 4.2.1.170). Catalysed by 3-isopropylmalate/(R)-2-methylmalate dehydratase large subunit: leuC.
2-(5'-Methylthio)pentylmalic acid <=> 3-(5'-Methylthio)pentylmalic acid (R08634, EC 4.2.1.170). Catalysed by 3-isopropylmalate/(R)-2-methylmalate dehydratase large subunit: leuC.
2-(6'-Methylthio)hexylmalic acid <=> 3-(6'-Methylthio)hexylmalic acid (R08641, EC 4.2.1.170). Catalysed by 3-isopropylmalate/(R)-2-methylmalate dehydratase large subunit: leuC.
2-(7'-Methylthio)heptylmalic acid <=> 3-(7'-Methylthio)heptylmalic acid (R08645, EC 4.2.1.170). Catalysed by 3-isopropylmalate/(R)-2-methylmalate dehydratase large subunit: leuC.

This pathway is 2-Oxocarboxylic acid metabolism - Hartmannibacter diazotrophicus.
KEGG pathway hdi01210
Class: Pathway map

2-Oxocarboxylic acids, also called 2-oxo acids and alpha-keto acids, are the most elementary set of metabolites that includes pyruvate (2-oxopropanoate), 2-oxobutanoate, oxaloacetate (2-oxosuccinate) and 2-oxoglutarate. This diagram illustrates the architecture of chain extension and modification reaction modules for 2-oxocarboxylic acids. The chain extension module RM001 is a tricarboxylic pathway where acetyl-CoA derived carbon is used to extend the chain length by one. The chain modification modules RM002 (including RM032) and RM033, together with a reductive amination step (RC00006 or RC00036), generate basic and branched-chain amino acids, respectively. The modification module RM030 is used in the biosynthesis of glucosinolates, a class of plant secondary metabolites, for conversion to oxime followed by addition of thio-glucose moiety. Furthermore, the chain extension from 2-oxoadipate to 2-oxosuberate is followed by coenzyme B biosynthesis in methonogenic archaea.

## Modules complete in this genome
Valine/isoleucine biosynthesis, pyruvate => valine / 2-oxobutanoate => isoleucine (M00019)
Ornithine biosynthesis, glutamate => ornithine (M00028)
Citrate cycle, first carbon oxidation, oxaloacetate => 2-oxoglutarate (M00010)
Citrate cycle, second carbon oxidation, 2-oxoglutarate => oxaloacetate (M00011)
Leucine biosynthesis, 2-oxoisovalerate => 2-oxoisocaproate (M00432)
Pyruvate oxidation, pyruvate => acetyl-CoA (M00307)
